One subsystem of E. coli iJR904 (bioasp/meneco-pp), a genome-scale metabolic model of an organism or community that the file does not name: 7 reactions.
The model file names no subsystems; reactions are grouped by the subsystem or pathway that their identifiers have in BiGG, VMH, KEGG or MetaCyc, so a group may be only a fragment of its pathway.

reaction | equation | compartment | EC | gene rule | PMID
Alanine racemase | ala-L <-> ala-D | cytosol | 5.1.1.1 | - | -
D-Amino acid dehydrogenase | ala-D + FAD + H2O -> Pyruvate + FADH2 + Ammonium | cytosol | 1.4.99.1 | - | -
L-asparaginase | asn-L + H2O -> asp-L + Ammonium | periplasm | 3.5.1.1, 3.5.1.38, 3.5.5.4 | - | -
L-asparaginase | asn-L + H2O -> asp-L + Ammonium | cytosol | 3.5.1.1, 3.5.1.38, 3.5.5.4 | - | -
Asparagine synthase (glutamine-hydrolysing) | asp-L + ATP C10H12N5O13P3 + gln-L + H2O -> H+ + glu-L + Diphosphate + asn-L + AMP C10H12N5O7P | cytosol | 6.3.5.4 | - | -
Aspartate transaminase | 2-Oxoglutarate + asp-L <-> glu-L + Oxaloacetate | cytosol | 2.6.1.1 | - | -
Asparagine synthetase | asp-L + ATP C10H12N5O13P3 + Ammonium -> H+ + Diphosphate + asn-L + AMP C10H12N5O7P | cytosol | 6.3.1.1, 6.3.5.4 | - | -

Subsystem: Alanine and Aspartate Metabolism